One subsystem of EMBL GEMs Selenomonas ruminantium AB3002, a genome-scale metabolic model of Selenomonas ruminantium AB3002: 3 reactions and 2 genes.
The model file names no subsystems; reactions are grouped by the subsystem or pathway that their identifiers have in BiGG, VMH, KEGG or MetaCyc, so a group may be only a fragment of its pathway.

reaction | equation | compartment | EC | gene rule | PMID
Dihydroneopterin aldolase | Dihydroneopterin → Glycolaldehyde + 2 Amino 4 hydroxy 6 hydroxymethyl 7 8 dihydropteridine | cytosol | - | WP_029545789.1 | -
Dihydropteroate synthase | 4-Aminobenzoate + 2 Amino 4 hydroxy 6 hydroxymethyl 7 8 dihydropteridine → Dihydropteroate + H2O | cytosol | - | WP_080706082.1 | -
PABB | Chorismate + Ammonium → 4-amino-4-deoxychorismate + H2O | cytosol | 2.6.1.85 | - | -

Subsystem: Folate biosynthesis